One subsystem of Gut microbiome atlas model msp_0655, a genome-scale metabolic model of [Ruminococcus] sp. 2789STDY5608817 / [Eubacterium] sp. 2789STDY5834872 (metagenomic species pangenome msp_0655): 20 reactions.
The model file names no subsystems; reactions are grouped by the subsystem or pathway that their identifiers have in BiGG, VMH, KEGG or MetaCyc, so a group may be only a fragment of its pathway.

- H2O + 2-Oxoglutaramate -> NH3 + 2-Oxoglutarate in the cytosol. 2-Oxoglutaramate amidohydrolase (EC 3.5.1.3), no gene assigned.
- NADPH + 2-Oxoglutarate + L-Glutamine + H+ -> NADP + 2 L-Glutamate in the cytosol. L-Glutamate:NADP+ oxidoreductase (transaminating) (EC 1.4.1.13), no gene assigned.
- ATP + NH3 + L-Glutamate -> ADP + Phosphate + L-Glutamine + H+ in the cytosol. L-Glutamate:ammonia ligase (ADP-forming) (EC 6.3.1.2), no gene assigned.
- H2O + L-Glutamine -> NH3 + L-Glutamate in the cytosol. L-Glutamine amidohydrolase (EC 3.5.1.2, 3.5.1.38, 6.3.5.5), no gene assigned.
- L-Glutamate + H+ -> CO2 + GABA in the cytosol. L-Glutamate 1-carboxy-lyase (EC 4.1.1.15, 4.1.1.19), no gene assigned.
- 2-Oxoglutarate + GABA <-> L-Glutamate + 4-Oxobutanoate in the cytosol. 4-Aminobutanoate:2-oxoglutarate aminotransferase (EC 2.6.1.19), no gene assigned.
- 2-Oxoglutarate + L-Aspartate <-> L-Glutamate + Oxaloacetate in the cytosol. L-Aspartate:2-oxoglutarate aminotransferase (EC 2.6.1.1), no gene assigned.
- NADH + L-Glutamate + H+ -> 2 H2O + NAD + 1-Pyrroline-5-carboxylate in the cytosol. L-1-Pyrroline-5-carboxylate:NAD+ oxidoreductase (EC 1.5.1.12), no gene assigned.
- NADPH + L-Glutamate + H+ -> 2 H2O + NADP + 1-Pyrroline-5-carboxylate in the cytosol. L-1-Pyrroline-5-carboxylate:NAD+ oxidoreductase (EC 1.5.1.12), no gene assigned.
- L-Glutamine + D-fructose-6-phosphate -> L-Glutamate + D-Glucosamine phosphate in the cytosol. L-Glutamine:D-fructose-6-phosphate aminotransferase (hexose (EC 2.6.1.16), no gene assigned.
- NADH + NH3 + 2-Oxoglutarate + H+ -> H2O + NAD + L-Glutamate in the cytosol. L-Glutamate:NAD+ oxidoreductase (deaminating) (EC 1.4.1.2, 1.4.1.3, 1.4.1.4), no gene assigned.
- NADPH + NH3 + 2-Oxoglutarate + H+ -> H2O + NADP + L-Glutamate in the cytosol. L-Glutamate:NADP+ oxidoreductase (deaminating) (EC 1.4.1.3, 1.4.1.4), no gene assigned.
- H2O + 2-Oxosuccinamate -> NH3 + Oxaloacetate in the cytosol. 2-Oxosuccinamate amidohydrolase (EC 3.5.1.3), no gene assigned.
- H2O + O2 + L-Aspartate -> NH3 + H2O2 + Oxaloacetate in the cytosol. L-Aspartic acid:oxygen oxidoreductase (deaminating) (EC 1.4.3.2, 1.4.3.16), no gene assigned.
- ATP + NH3 + L-Aspartate -> PPi + AMP + L-Asparagine in the cytosol. L-Aspartate:ammonia ligase (AMP-forming) (EC 6.3.1.1), no gene assigned.
- L-Aspartate <-> D-Aspartate in the cytosol. L-Aspartate racemase (EC 5.1.1.13), no gene assigned.
- ATP + L-Aspartate + Citrulline <-> PPi + AMP + L-Argininosuccinate in the cytosol. L-Citrulline:L-aspartate ligase (AMP-forming) (EC 6.3.4.5), no gene assigned.
- L-Argininosuccinate -> L-Arginine + Fumarate in the cytosol. N-(L-Argininosuccinate) arginie-lyase (EC 4.3.2.1), no gene assigned.
- L-Alanine + Glyoxalate <-> Pyruvate + Glycine in the cytosol. L-Alanine:glyoxylate aminotransferase (EC 2.6.1.44), no gene assigned.
- NADH + NH3 + Pyruvate + H+ -> H2O + NAD + L-Alanine in the cytosol. L-Alanine:NAD+ oxidoreductase (deaminating) (EC 1.4.1.1), no gene assigned.

Subsystem: Alanine, aspartate and glutamate metabolism